Cardiolipin Biosynthesis CL(a-13:0/i-12:0/i-22:0/i-14:0) (SMP0045552, PW046458)

Organism: Homo sapiens
Category: Disease

Summary
Cardiolipin (CL) is an important component of the inner mitochondrial membrane where it constitutes about 20% of the total lipid composition. It is essential for the optimal function of numerous enzymes that are involved in mitochondrial energy metabolism. (Wikipedia) Cardiolipin biosynthesis occurs mainly in the mitochondria, but there also exists an alternative synthesis route for CDP-diacylglycerol that takes place in the endoplasmic reticulum. This second route may supplement this pathway. All membrane-localized enzymes are coloured dark green in the image. First, dihydroxyacetone phosphate (or glycerone phosphate) from glycolysis is used by the cytosolic enzyme glycerol-3-phosphate dehydrogenase [NAD(+)] to synthesize sn-glycerol 3-phosphate. Second, the mitochondrial outer membrane enzyme glycerol-3-phosphate acyltransferase esterifies an acyl-group to the sn-1 position of sn-glycerol 3-phosphate to form 1-acyl-sn-glycerol 3-phosphate (lysophosphatidic acid or LPA). Third, the enzyme 1-acyl-sn-glycerol-3-phosphate acyltransferase converts LPA into phosphatidic acid (PA or 1,2-diacyl-sn-glycerol 3-phosphate) by esterifying an acyl-group to the sn-2 position of the glycerol backbone. PA is then transferred to the inner mitochondrial membrane to continue cardiolipin synthesis. Fourth, magnesium-dependent phosphatidate cytidylyltransferase catalyzes the conversion of PA into CDP-diacylglycerol. Fifth, CDP-diacylglycerol--glycerol-3-phosphate 3-phosphatidyltransferase synthesizes phosphatidylglycerophosphate (PGP). Sixth, phosphatidylglycerophosphatase and protein-tyrosine phosphatase dephosphorylates PGP to form phosphatidylglycerol (PG). Last, cardiolipin synthase catalyzes the synthesis of cardiolipin by transferring a phosphatidyl group from a second CDP-diacylglycerol to PG. It requires a divalent metal cation cofactor. Newly synthesized cardiolipins undergo remodeling, a process carried out by the enzyme tafazzin. A mutated tafazzin gene disrupts this post-synthetic remodeling and causes Barth syndrome (BTHS), an X-linked human disease (PMID: 16973164). BTHS patients seem to lack acyl specificity and consequently, many potential cardiolipin species can exist (PMID: 16226238).

Steps
1. NADH + Dihydroxyacetone phosphate + Hydrogen Ion => NAD + Glycerol 3-phosphate; catalysed by Glycerol-3-phosphate dehydrogenase [NAD(+)], cytoplasmic (GPD1)
2. Anteisotridecanoyl-CoA + Glycerol 3-phosphate => Coenzyme A + LPA(a-13:0/0:0); catalysed by Glycerol-3-phosphate acyltransferase 1, mitochondrial (GPAM)
3. Isododecanoyl-CoA + LPA(a-13:0/0:0) => Coenzyme A + PA(a-13:0/i-12:0); catalysed by 1-acyl-sn-glycerol-3-phosphate acyltransferase epsilon (AGPAT5)
4. PA(a-13:0/i-12:0) + Cytidine triphosphate => CDP-DG(a-13:0/i-12:0) + Pyrophosphate; catalysed by Phosphatidate cytidylyltransferase 2 (CDS2); EC 2.7.7.41
5. CDP-DG(a-13:0/i-12:0) + Glycerol 3-phosphate => Cytidine monophosphate + PGP(a-13:0/i-12:0); catalysed by CDP-diacylglycerol--glycerol-3-phosphate 3-phosphatidyltransferase, mitochondrial (PGS1); EC 2.7.8.5
6. Water + PGP(a-13:0/i-12:0) => PG(a-13:0/i-12:0) + Phosphate; catalysed by Phosphatidylglycerophosphatase and protein-tyrosine phosphatase 1 (PTPMT1)
7. CDP-DG(i-22:0/i-14:0) + PG(a-13:0/i-12:0) => Cytidine monophosphate + CL(a-13:0/i-12:0/i-22:0/i-14:0); catalysed by Cardiolipin synthase (CRLS1)

Linked pathways
Glycolysis via Dihydroxyacetone phosphate

Proteins
Phosphatidate cytidylyltransferase 2 (CDS2, O95674); Cardiolipin synthase (CRLS1, Q9UJA2); CDP-diacylglycerol--glycerol-3-phosphate 3-phosphatidyltransferase, mitochondrial (PGS1, Q32NB8); Glycerol-3-phosphate acyltransferase 1, mitochondrial (GPAM, Q9HCL2); Glycerol-3-phosphate dehydrogenase [NAD(+)], cytoplasmic (GPD1, P21695); Phosphatidylglycerophosphatase and protein-tyrosine phosphatase 1 (PTPMT1, Q8WUK0); 1-acyl-sn-glycerol-3-phosphate acyltransferase epsilon (AGPAT5, Q9NUQ2)

Metabolites
Anteisotridecanoyl-CoA; CDP-DG(a-13:0/i-12:0); CDP-DG(i-22:0/i-14:0); CL(a-13:0/i-12:0/i-22:0/i-14:0); Coenzyme A; Cytidine monophosphate; Cytidine triphosphate; Dihydroxyacetone phosphate; Glycerol 3-phosphate; Hydrogen Ion; Isododecanoyl-CoA; LPA(a-13:0/0:0); NAD; NADH; PA(a-13:0/i-12:0); PG(a-13:0/i-12:0); PGP(a-13:0/i-12:0); Phosphate; Pyrophosphate; Water

References
PMID 16678169, PMID 21173190, PMID 22409430, PMID 18238778, PMID 16460752, PMID 24549054, PMID 7772607, PMID 14702039, PMID 17974005